Dioxin degradation in Streptococcus mitis (strain B6)
Subsystem of Path2Models BMID000000141410, a genome-scale metabolic model of Streptococcus mitis (strain B6). It holds 3 reactions and 3 genes.
The model assigns no subsystems; reactions are grouped by the KEGG pathway of their KEGG reaction, so a group may be only a fragment of its pathway. Arrows are two-way because the pipeline did not curate directions.

- H(+) + NADH(2-) + acetyl-CoA(4-) ⇌ CoA + acetaldehyde + NAD(+) in the intracellular. acetaldehyde:NAD+ oxidoreductase (CoA-acetylating) (EC 1.2.1.10), encoded by smi_0231. KEGG R00228.
- (3E)-2-oxohex-3-enedioate ⇌ (3E)-2-oxohex-3-enedioate in the intracellular. R03966 (EC 5.3.2.-, 5.3.2.6), encoded by smi_1130 or MetaCyc_GC91_2283_MONOMER. KEGG R03966.
- H(+) + (3E)-2-oxohex-3-enedioate ⇌ CO(2) + 2-Hydroxy-2,4-pentadienoate in the intracellular. 4-Oxalocrotonate carboxy-lyase (EC 4.1.1.77), no gene assigned. KEGG R02602.